FastCoreTest (opencobra/cobratoolbox): Transport, nuclear
Organism: Homo sapiens
50 reactions.

reaction | equation | compartment | EC | gene rule | PMID
35cGMP nuclear transport | 3',5'-cyclic GMP(1-) [cytosol] <=> 3',5'-cyclic GMP(1-) [nucleus] | several | - | - | -
acetyl-CoA transport, nuclear | Acetyl-CoA [cytosol] <=> Acetyl-CoA [nucleus] | several | - | - | -
Acetylcholin transport, nuclear trhough pores | acetylcholine [nucleus] <=> acetylcholine [cytosol] | several | - | - | -
N-acetylneuraminate nuclear import | N-acetylneuraminate [cytosol] => N-acetylneuraminate [nucleus] | several | - | - | -
ATP diffusion in nucleus | ATP [cytosol] <=> ATP [nucleus] | several | - | - | -
biocytin transport, nuclear | Biocytin [cytosol] <=> Biocytin [nucleus] | several | - | - | 16011464, 5867120, 7758201, 8593541
Biotin transport, nuclear | Biotin [cytosol] <=> Biotin [nucleus] | several | - | - | 16011464, 5867120, 7758201, 8593541
Choline transport, nuclear through pores | Choline [cytosol] <=> Choline [nucleus] | several | - | - | -
CMP-Sia nuclear export | CMP-N-acetyl-beta-neuraminate(2-) [nucleus] => CMP-N-acetyl-beta-neuraminate(2-) [cytosol] | several | - | - | -
coenzyme A transport, nuclear | Coenzyme A [cytosol] <=> Coenzyme A [nucleus] | several | - | - | -
CTP diffusion in nucleus | CTP [cytosol] <=> CTP [nucleus] | several | - | - | -
cytidine  transport in nucleus | Cytidine [cytosol] <=> Cytidine [nucleus] | several | - | - | -
dATP diffusion in nucleus | dATP [cytosol] <=> dATP [nucleus] | several | - | - | -
dCTP diffusion in nucleus | dCTP [cytosol] <=> dCTP [nucleus] | several | - | - | -
dGTP diffusion in nucleus | dGTP [cytosol] <=> dGTP [nucleus] | several | - | - | -
dIDP nuclear transport | dIDP [cytosol] <=> dIDP [nucleus] | several | - | - | -
dITP nuclear transport | dITP(4-) [cytosol] <=> dITP(4-) [nucleus] | several | - | - | -
dNAD transport, nuclear trhough pore | Deamino-NAD+ [cytosol] <=> Deamino-NAD+ [nucleus] | several | - | - | -
dTDP nuclear transport | dTDP [cytosol] <=> dTDP [nucleus] | several | - | - | -
dTTP diffusion in nucleus | dTTP [cytosol] <=> dTTP [nucleus] | several | - | - | -
dUDP nuclear transport | dUDP [cytosol] <=> dUDP [nucleus] | several | - | - | -
dUMP nuclear transport | dUMP [cytosol] <=> dUMP [nucleus] | several | - | - | -
deoxyuridine  transport in nucleus | Deoxyuridine [cytosol] <=> Deoxyuridine [nucleus] | several | - | - | -
GMP nuclear transport | GMP [cytosol] <=> GMP [nucleus] | several | - | - | -
hydrogen peroxide nuclear transport | Hydrogen peroxide [cytosol] <=> Hydrogen peroxide [nucleus] | several | - | - | 2989289
H2O transport, nuclear | Water [nucleus] <=> Water [cytosol] | several | - | - | -
4-hydroxyretinoic acid transport, Nuclear | 4 hydroxy retinoic acid [cytosol] <=> 4 hydroxy retinoic acid [nucleus] | several | - | - | 1503811
IDP nuclear transport | IDP(3-) [cytosol] <=> IDP(3-) [nucleus] | several | - | - | -
ITP nuclear transport | ITP(3-) [cytosol] <=> ITP(3-) [nucleus] | several | - | - | -
L-lysine transport, nuclear | L-lysinium(1+) [cytosol] <=> L-lysinium(1+) [nucleus] | several | - | - | -
inositol 1,4-bisphosphate nuclear transport (diffusion) | (1R,2R,3R,4R,5R,6S)-2,3,5,6-tetrahydroxy-4-(phosphonatooxy)cyclohexyl phosphate [cytosol] <=> (1R,2R,3R,4R,5R,6S)-2,3,5,6-tetrahydroxy-4-(phosphonatooxy)cyclohexyl phosphate [nucleus] | several | - | - | -
inositol 1-phosphate nuclear transport (diffusion) | 1D-myo-inositol 1-phosphate(2-) [cytosol] <=> 1D-myo-inositol 1-phosphate(2-) [nucleus] | several | - | - | -
NAD transport, nuclear through pores | Nicotinamide adenine dinucleotide [nucleus] <=> Nicotinamide adenine dinucleotide [cytosol] | several | - | - | -
ammonia nuclear transport | Ammonium [cytosol] <=> Ammonium [nucleus] | several | - | - | -
NICRNT transport, nuclear trhough pore | Nicotinate D-ribonucleotide [cytosol] <=> Nicotinate D-ribonucleotide [nucleus] | several | - | - | -
NMN transport, nuclear trhough pore | NMN [cytosol] <=> NMN [nucleus] | several | - | - | -
superoxide anion transport via diffusion (nucleus) | superoxide [cytosol] <=> superoxide [nucleus] | several | - | - | 12939409
O2 nuclear transport | O2 [cytosol] <=> O2 [nucleus] | several | - | - | -
4-oxo-retinoic acid transport, Nuclear | 4-oxo-retinoic acid [cytosol] <=> 4-oxo-retinoic acid [nucleus] | several | - | - | 1503811
13-cis-4-oxo-retinoic acid transport, Nuclear | 13-cis-oxo-retinoic acid [cytosol] <=> 13-cis-oxo-retinoic acid [nucleus] | several | - | - | 1503811
phosphatidate transport, nuclear | phosphatidate(2-) [cytosol] <=> phosphatidate(2-) [nucleus] | several | - | - | -
phosphatidylinositol nuclear transport (diffusion) | 1-phosphatidyl-1D-myo-inositol(1-) [cytosol] <=> 1-phosphatidyl-1D-myo-inositol(1-) [nucleus] | several | - | - | -
phosphatidylinositol 4,5-bisphosphate nuclear transport (diffusion) | phosphatidylinositol 4,5-bisphosphate [cytosol] <=> phosphatidylinositol 4,5-bisphosphate [nucleus] | several | - | - | -
phosphatidylinositol 4-phosphate nuclear transport (diffusion) | 1-phosphatidyl-1D-myo-inositol 4-phosphate(3-) [cytosol] <=> 1-phosphatidyl-1D-myo-inositol 4-phosphate(3-) [nucleus] | several | - | - | -
phosphate transport, nuclear | hydrogenphosphate [nucleus] <=> hydrogenphosphate [cytosol] | several | - | - | -
13-cis-retinoic acid transport, nuclear | 13-cis-retinoate [cytosol] <=> 13-cis-retinoate [nucleus] | several | - | - | 1503811
uridine  transport in nucleus | Uridine [cytosol] <=> Uridine [nucleus] | several | - | - | -
Transport reaction | Diphosphate [cytosol] <=> Diphosphate [nucleus] | several | 1.3.1.27 | - | -
tanslocation of 1-alpha,25-Dihydroxyvitamin D3 to nucleus | calcitriol [cytosol] => calcitriol [nucleus] | several | - | - | 16374421
transport of GABA | 4-Aminobutanoate [cytosol] => 4-Aminobutanoate [nucleus] | several | - | - | -